One subsystem of EMBL GEMs Gardnerella vaginalis 409 05, a genome-scale metabolic model of Gardnerella vaginalis 409 05: 5 reactions and 1 gene.
The model file names no subsystems; reactions are grouped by the subsystem or pathway that their identifiers have in BiGG, VMH, KEGG or MetaCyc, so a group may be only a fragment of its pathway.

1. Acetyl-CoA C-acetyltransferase, EC 2.3.1.9
   2 Acetyl-CoA <=> Acetoacetyl-CoA + Coenzyme A  (cytosol)
   Genes: WP_012913886.1

2. Acetyl-CoA C-acyltransferase (butanoyl-CoA) (r), EC 2.3.1.9
   Acetyl-CoA + Butanoyl-CoA <=> 3-Oxohexanoyl-CoA + Coenzyme A  (cytosol)
   Genes: WP_012913886.1

3. 3-hydroxyacyl-CoA dehydrogenase (3-oxohexanoyl-CoA), EC 1.1.1.35
   3-Oxohexanoyl-CoA + H+ + Nicotinamide adenine dinucleotide - reduced <=> (S)-3-Hydroxyhexanoyl-CoA + Nicotinamide adenine dinucleotide  (cytosol)

4. 3-hydroxyacyl-CoA dehydratase (3-hydroxyhexanoyl-CoA), EC 4.2.1.74
   (S)-3-Hydroxyhexanoyl-CoA <=> H2O + Trans-Hex-2-enoyl-CoA  (cytosol)

5. Acyl-CoA dehydrogenase (hexanoyl-CoA), EC 1.3.99.3
   Flavin adenine dinucleotide oxidized + Hexanoyl-CoA (n-C6:0CoA) <=> Flavin adenine dinucleotide reduced + Trans-Hex-2-enoyl-CoA  (cytosol)

Subsystem: Membrane Lipid Metabolism